# Ubiquinone and other terpenoid-quinone biosynthesis - Sphingobacterium sp. CZ-2
KEGG pathway sphz00130
Organism: Sphingobacterium sp. CZ-2 (Prokaryotes > Bacteria > Bacteroidota > Sphingobacterium)
The steps and any description are KEGG's general ones. This genome's genes are matched to them by orthology.
Class: Metabolism > Metabolism of cofactors and vitamins

Ubiquinone (UQ), also called coenzyme Q, and plastoquinone (PQ) are electron carriers in oxidative phosphorylation and photosynthesis, respectively. The quinoid nucleus of ubiquinone is derived from the shikimate pathway; 4-hydroxybenzoate is directly formed from chorismate in bacteria, while it can be formed from either chorismate or tyrosine in yeast. The following biosynthesis of terpenoid moiety involves reactions of prenylation, decarboxylation, and three hydroxylations alternating with three methylations. The order of these reactions are somewhat different between bacteria and yeast. Phylloquinone (vitamin K1), menaquinone (vitamin K2), and tocopherol (vitamin E) are fat-soluble vitamins. Phylloquinone is a compound present in all photosynthetic plants serving as a cofactor for photosystem I-mediated electron transport. Menaquinone is an obligatory component of the electron-transfer pathway in bacteria.

## Menaquinone biosynthesis, futalosine pathway (module M00930, complete in this genome)
1. Chorismate => 3-[(1-Carboxyvinyl)oxy]benzoate. Chorismate <=> 3-[(1-Carboxyvinyl)oxy]benzoate + H2O (R10666, EC 4.2.1.151). Catalysed by chorismate dehydratase: E3D81_13180.
2. 3-[(1-Carboxyvinyl)oxy]benzoate => 6-Amino-6-deoxyfutalosine. S-Adenosyl-L-methionine + 3-[(1-Carboxyvinyl)oxy]benzoate + H2O <=> 6-Amino-6-deoxyfutalosine + L-Methionine + HCO3- (R10667, EC 2.5.1.120). Catalysed by aminodeoxyfutalosine synthase: mqnE (E3D81_13170).
3. 6-Amino-6-deoxyfutalosine => Futalosine. 6-Amino-6-deoxyfutalosine + H2O <=> Futalosine + Ammonia (R10695, EC 3.5.4.40). Catalysed by aminodeoxyfutalosine deaminase: E3D81_14940.
4. Futalosine => Dehypoxanthine futalosine. Futalosine + H2O <=> Dehypoxanthine futalosine + Hypoxanthine (R08587, EC 3.2.2.26). Catalysed by futalosine hydrolase: mqnB (E3D81_00195).
5. Dehypoxanthine futalosine => Cyclic dehypoxanthine futalosine. Dehypoxanthine futalosine + S-Adenosyl-L-methionine <=> Cyclic dehypoxanthine futalosine + 5'-Deoxyadenosine + L-Methionine (R08588, EC 1.21.98.1). Catalysed by cyclic dehypoxanthinyl futalosine synthase: E3D81_13450.
6. Cyclic dehypoxanthine futalosine => 1,4-Dihydroxy-6-naphthoate. Cyclic dehypoxanthine futalosine <=> 1,4-Dihydroxy-6-naphthoate + Glycerone (R08589, EC 4.1.99.29). Catalysed by 5,8-dihydroxy-2-naphthoate synthase: E3D81_17080.

## Further reactions
- 1,4-Dihydroxy-2-naphthoyl-CoA => 1,4-Dihydroxy-2-naphthoate. 1,4-Dihydroxy-2-naphthoyl-CoA + H2O <=> 1,4-Dihydroxy-2-naphthoate + CoA (R07262, EC 3.1.2.28). Catalysed by 1,4-dihydroxy-2-naphthoyl-CoA hydrolase: E3D81_01450.
- 4-Hydroxybenzoate + all-trans-Polyprenyl diphosphate => 4-Hydroxy-3-polyprenylbenzoate. all-trans-Polyprenyl diphosphate + 4-Hydroxybenzoate <=> 4-Hydroxy-3-polyprenylbenzoate + Diphosphate (R05000, EC 2.5.1.39). Catalysed by 4-hydroxybenzoate polyprenyltransferase: E3D81_03540.
- 2-Methoxy-6-all-trans-polyprenyl-1,4-benzoquinol => 5-Methoxy-2-methyl-3-(all-trans-polyprenyl)benzene-1,4-diol. S-Adenosyl-L-methionine + 2-Methoxy-6-all-trans-polyprenyl-1,4-benzoquinol <=> S-Adenosyl-L-homocysteine + 5-Methoxy-2-methyl-3-(all-trans-polyprenyl)benzene-1,4-diol (R09737, EC 2.1.1.201). Catalysed by demethylmenaquinone methyltransferase / 2-methoxy-6-polyprenyl-1,4-benzoquinol methylase: ubiE (E3D81_07320).
- Demethylmenaquinol => Menaquinol. Demethylmenaquinol + S-Adenosyl-L-methionine <=> Menaquinol + S-Adenosyl-L-homocysteine (R09736, EC 2.1.1.163). Catalysed by demethylmenaquinone methyltransferase / 2-methoxy-6-polyprenyl-1,4-benzoquinol methylase: ubiE.
- 4-Hydroxy-3-polyprenylbenzoate => 2-Polyprenylphenol. 2-Polyprenylphenol + CO2 <=> 4-Hydroxy-3-polyprenylbenzoate (R04985, EC 4.1.1.98). Catalysed by 4-hydroxy-3-polyprenylbenzoate decarboxylase: E3D81_06990; flavin prenyltransferase: E3D81_12835.
- 3-(4-Hydroxyphenyl)pyruvate => Homogentisate. 3-(4-Hydroxyphenyl)pyruvate + Oxygen <=> Homogentisate + CO2 (R02521, EC 1.13.11.27). Catalysed by 4-hydroxyphenylpyruvate dioxygenase: hppD (E3D81_12305).
- 2-Polyprenyl-6-methoxy-1,4-benzoquinone + S-Adenosyl-L-methionine <=> 2-Polyprenyl-3-methyl-6-methoxy-1,4-benzoquinone + S-Adenosyl-L-homocysteine (R08774). Catalysed by demethylmenaquinone methyltransferase / 2-methoxy-6-polyprenyl-1,4-benzoquinol methylase: ubiE.

## Modules complete in this genome
- Menaquinone biosynthesis, futalosine pathway (M00930)
